DNA replication - Polaribacter sp. MED152
KEGG pathway pom03030
Organism: Polaribacter sp. MED152 (Prokaryotes > Bacteria > Bacteroidota > Polaribacter)
The steps and any description are KEGG's general ones. This genome's genes are matched to them by orthology.
Class: Genetic Information Processing > Replication and repair

[Genes]
* dnaQ1 (MED152_01490): DNA polymerase III, epsilon subunit [K02342; EC 2.7.7.7]
* dnaQ5 (MED152_11754): DNA polymerase III, epsilon subunit [K02342; EC 2.7.7.7]
* dnaQ3 (MED152_05060): DNA polymerase III, epsilon subunit [K02342; EC 2.7.7.7]
* dnaE1 (MED152_07245): DNA polymerase III alpha subunit [K02337; EC 2.7.7.7]
* dnaE3 (MED152_11814): DNA polymerase III, alpha subunit [K02337; EC 2.7.7.7]
* dnaX (MED152_03045): DNA polymerase III subunit gamma/tau [K02343; EC 2.7.7.7]
* holB (MED152_09190): DNA polymerase III, delta' subunit [K02341; EC 2.7.7.7]
* MED152_00675: DNA polymerase III delta subunit [K02340; EC 2.7.7.7]
* dnaN (MED152_04670): DNA polymerase III, beta subunit [K02338; EC 2.7.7.7]
* dnaB (MED152_01985): replicative DNA helicase [K02314; EC 5.6.2.3]
* dnaG (MED152_11074): DNA primase [K02316; EC 2.7.7.101]
* ssb (MED152_09635): single-stranded DNA-binding protein [K03111]
* MED152_09160: single-stranded DNA-binding protein [K03111]
* rnh1 (MED152_08150): ribonuclease H-related protein [K03469; EC 3.1.26.4]
* rnhB (MED152_05995): ribonuclease HII [K03470; EC 3.1.26.4]
* polA (MED152_10105): DNA polymerase I [K02335; EC 2.7.7.7]
* ligA (MED152_13454): DNA ligase, NAD-dependent [K01972; EC 6.5.1.2]
